One subsystem of Generated by homology with MetaCyc database (JunGeng/Microbiota-D3), a genome-scale metabolic model of Collinsella aerofaciens ATCC 25986: 4 reactions and 3 genes.

- IMP + H2O <-> 5-formamido-1-(5-phospho-D-ribosyl)-imidazole-4-carboxamide in the system. inosine monophosphate cyclohydrolase;IMP cyclohydrolase (EC 3.5.4.10), encoded by purH.
- 5-amino-1-(5-phospho-D-ribosyl)imidazole-4-carboxamide + FORMYL-THF-GLU-N <-> 5-formamido-1-(5-phospho-D-ribosyl)-imidazole-4-carboxamide + H4PteGlun in the system. phosphoribosylaminoimidazolecarboxamide formyltransferase;AICAR transformylase;aminoimidazole carboxamide ribonucleotide formyltransferase (EC 2.1.2.3), encoded by purH.
- ATP + L-aspartate + 5-amino-1-(5-phospho-D-ribosyl)imidazole-4-carboxylate -> ADP + 5'-phosphoribosyl-4-(N-succinocarboxamide)-5-aminoimidazole + H+ + phosphate in the system. phosphoribosylaminoimidazole-succinocarboxamide synthase;phosphoribosylamidoimidazole-succinocarboxamide synthetase (EC 6.3.2.6), encoded by GXM19_RS07700.
- 5'-phosphoribosyl-4-(N-succinocarboxamide)-5-aminoimidazole <-> 5-amino-1-(5-phospho-D-ribosyl)imidazole-4-carboxamide + fumarate in the system. adenylosuccinate lyase;SAICAR lyase;5'-phosphoribosyl-4-(N-succinocarboxamide)-5-aminoimidazole lyase (EC 4.3.2.2), encoded by purB.

Genes: purH, purB, GXM19_RS07700

Subsystem: inosine-5'-phosphate biosynthesis I